AGORA2 Escherichia coli O104 H4 str 01 09591: Tetrahydrobiopterin metabolism
Organism: Escherichia coli O104 H4 str 01 09591
3 reactions and 2 genes.

reaction | equation | compartment | EC | gene rule | PMID
6, 7-Dihydropteridine Reductase | 6,7-dihydrobiopterin + H+ + NADH => NAD+ + 5,6,7,8-tetrahydrobiopterin | cytosol | 1.5.1.34 | HUSEC41_RS02980 | -
GTP Cyclohydrolase I | GTP + H2O => 7,8-dihydroneopterin 3-triphosphate(4-) + Formate + H+ | cytosol | 3.5.4.16 | 1042803.5.2386_1.peg | -
NADPH:6, 7-Dihydropteridine Oxidoreductase Ec:1.5.1.34 | 6,7-dihydrobiopterin + H+ + NADPH => NADP+ + 5,6,7,8-tetrahydrobiopterin | cytosol | - | HUSEC41_RS02980 | -

Genes: HUSEC41_RS02980, 1042803.5.2386_1.peg